One subsystem of AGORA2 Escherichia coli KTE196, a genome-scale metabolic model of Escherichia coli KTE196, version 2.01: 10 reactions and 7 genes.

1. N-Acetyl-D-galactosaminyl-(N-acetylneuraminyl)-D-galactosyl-D-glucosylceramide Hydrolase
   N-Acetyl-D-galactosaminyl-1,4-beta-N-acetylneuraminyl-2,3-alpha-D- galactosyl-1,4-beta-D-glucosylceramide + H2O ⇌ N-acetylneuraminate + GA2  (cytosol)
   Genes: WP_001718531.1

2. (N-Acetylneuraminyl)-D-galactosyl-D-glucosylceramide hydrolase
   beta-D-Galactosyl-1,4-beta-D-glucosylceramide + N-acetylneuraminate ⇌ alpha-N-acetylneuraminosyl-(2->3)-beta-D-galactosyl-(1->4)-beta-D-glucosylceramide(1-) + H2O  (cytosol)
   Genes: WP_001718531.1

3. beta-D-Galactosyl-1,4-beta-D-glucosylceramide galactohydrolase
   beta-D-Galactosyl-1,4-beta-D-glucosylceramide + H2O ⇌ D-Galactose + D-glucosyl-N-acylsphingosine  (cytosol)
   Genes: WP_001612474.1 or A153_RS17145

4. beta-D-Galactosyl-1,4-beta-D-glucosylceramide galactohydrolase
   beta-D-Galactosyl-1,4-beta-D-glucosylceramide + H2O ⇌ beta D-Galactose + D-glucosyl-N-acylsphingosine  (cytosol)
   Genes: A153_RS17145 or WP_001612474.1

5. Sialidase, Cytosol (Neu2)
   N-acetylneuraminosyl-D-galactosyl-N-acetyl-D-galactosaminyl-(N-acetylneuraminosyl)-D-galactosyl-D-glucosylceramide dianion + H2O → N-acetylneuraminate + ganglioside GM1  (cytosol)
   Genes: WP_001718531.1

6. Serine C-Palmitoyltransferase, EC 2.3.1.50
   H+ + Palmitoyl-CoA (n-C16:0CoA) + L-serine → (2S)-1-hydroxy-3-oxooctadecan-2-aminium + CO2 + CoA  (cytosol)
   Genes: WP_001612130.1

7. S-Adenosyl-L-Methionine:Methylethanolamine Phosphate N-Methyltransferase, EC 2.1.1.103
   N-methylethanolaminium phosphate(1-) + S-Adenosyl-L-methionine ⇌ Phosphodimethylethanolamine + S-Adenosyl-L-homocysteine + 2 H+  (cytosol)
   Genes: WP_001612070.1

8. S-Adenosyl-L-Methionine:Phosphodimethylethanolamine N-Methyltransferase, EC 2.1.1.103
   Phosphodimethylethanolamine + S-Adenosyl-L-methionine ⇌ S-Adenosyl-L-homocysteine + choline phosphate(1-)  (cytosol)
   Genes: WP_001612070.1

9. Sphingomyelin Phosphodiesterase, EC 3.1.4.12
   H2O + sphingomyelin betaine → choline phosphate(1-) + N-acylsphingosine + H+  (cytosol)
   Genes: A153_RS19880

10. Sphingomyelin Synthase (Homo Sapiens)
   N-acylsphingosine + Phosphatidylcholine → diglyceride + sphingomyelin betaine  (cytosol)
   Genes: WP_000461658.1

Genes: WP_001718531.1, WP_001612474.1, A153_RS17145, A153_RS19880, WP_001612130.1, WP_000461658.1, WP_001612070.1

Subsystem: Sphingolipid metabolism